AGORA 1.03 Prevotella conceptionensis 9403948: Pyrimidine synthesis
Organism: Prevotella conceptionensis 9403948
14 reactions and 16 genes.

reaction | equation | compartment | EC | gene rule | PMID
CBPS: Carbamoyl-Phosphate Synthase (Glutamine-Hydrolysing) | 2 ATP + L-glutamine + H2O + Bicarbonate → 2 ADP + Carbamoyl phosphate + L-glutamate(1-) + 2 H+ + phosphate | cytosol | 6.3.5.5 | g.25401.CDS.1963 | -
ASPCT: aspartate carbamoyltransferase | L-aspartate(1-) + Carbamoyl phosphate → N-Carbamoyl-L-aspartate + H+ + phosphate | cytosol | 2.1.3.2 | g.25401.CDS.1186 or g.25401.CDS.1029 | -
DHORTS: Dihydroorotase | (S)-dihydroorotate + H2O ⇌ N-Carbamoyl-L-aspartate + H+ | cytosol | 3.5.2.3 | g.25401.CDS.173 or g.25401.CDS.2891 | -
CTPS2: CTP Synthase (Glutamine) | ATP + L-glutamine + H2O + UTP → ADP + CTP + L-glutamate(1-) + 2 H+ + phosphate | cytosol | 6.3.4.2 | g.25401.CDS.1963 | -
DHORD2: dihydoorotic acid dehydrogenase (quinone8) | (S)-dihydroorotate + Ubiquinone-8 → Orotate + Ubiquinol-8 | cytosol | - | g.25401.CDS.626 and g.25401.CDS.276 | -
OROTPT: Orotidine-5-phosphate pyrophosphate phosphoribosyltransferase | Orotate + 5-Phospho-alpha-D-ribose 1-diphosphate → Orotidine 5-phosphate + Diphosphate | cytosol | - | g.25401.CDS.3640 | -
OMPDC: Orotidine-5-Phosphate Decarboxylase | H+ + Orotidine 5-phosphate → CO2 + UMP | cytosol | 4.1.1.23 | g.25401.CDS.2460 | -
DHORD5: dihydroorotic acid (menaquinone-8) | (S)-dihydroorotate + Menaquinone 8 → Menaquinol 8 + Orotate | cytosol | - | g.25401.CDS.276 and g.25401.CDS.626 | -
TMDK2: thymidine kinase GTPThymidine | GTP + Thymidine → dTMP + GDP + H+ | cytosol | - | - | -
URIK1: Uridine Kinase (ATP:Uridine) | ATP + Uridine → ADP + H+ + UMP | cytosol | 2.7.1.213, 2.7.1.48 | g.25401.CDS.798 or g.25401.CDS.3174 | -
URIK2: uridine kinase (GTP:Uridine) | GTP + Uridine → GDP + H+ + UMP | cytosol | 2.7.1.48 | g.25401.CDS.798 or g.25401.CDS.3174 | -
URIK3: Urik3 | ITP(3-) + Uridine → H+ + IDP(3-) + UMP | cytosol | 2.7.1.48 | g.25401.CDS.3174 or g.25401.CDS.798 | -
URIK9: uridine kinase (dTTP:Uridine) | dTTP + Uridine → dTDP + H+ + UMP | cytosol | - | - | -
YUMPS: yUMP synthetase | alpha-D-Ribose 5-phosphate + uracil ⇌ H2O + Pseudouridine 5-phosphate | cytosol | - | (g.25401.CDS.1252 and g.25401.CDS.2741) or (unknown gene and g.25401.CDS.1385 and unknown gene and g.25401.CDS.3167 and g.25401.CDS.2599 and unknown gene) | -

Genes: g.25401.CDS.1186, g.25401.CDS.1029, g.25401.CDS.1963, g.25401.CDS.626, g.25401.CDS.276, g.25401.CDS.173, g.25401.CDS.2891, g.25401.CDS.2460, g.25401.CDS.3640, g.25401.CDS.798, g.25401.CDS.3174, g.25401.CDS.1252, g.25401.CDS.2741, g.25401.CDS.1385, g.25401.CDS.3167, g.25401.CDS.2599